568813.3 (emmamglass/PATHGENN): Streptomycin biosynthesis
Organism: Streptococcus suis SC84
6 reactions and 11 genes.
The model file names no subsystems; reactions are grouped by the subsystem or pathway that their identifiers have in BiGG, VMH, KEGG or MetaCyc, so a group may be only a fragment of its pathway.
Identifiers like ssb:SSUBM407_0656 are KEGG genes, often of other species, which seem to stand in for this genome's matching genes.

reaction | equation | compartment | EC | gene rule | PMID
rxn33715_c: Dttp:Alpha-D-Glucose-1-Phosphate Thymidylyltransferase | TTP + Glucose-1-phosphate <-> dTDPglucose + PPi | cytosol | 2.7.7.24 | ssb:SSUBM407_0656 | -
rxn33182_c: Dtdp-Glucose 4,6-Dehydratase | dTDPglucose -> dTDP-4-oxo-6-deoxy-D-glucose + H2O | cytosol | 4.2.1.46 | ssb:SSUBM407_0659 | -
rxn02000_c: dTDP-4-dehydro-6-deoxy-D-glucose 3,5-epimerase | dTDP-4-oxo-6-deoxy-D-glucose <-> dTDP-4-oxo-L-rhamnose | cytosol | 5.1.3.13 | ssb:SSUBM407_0657 | -
rxn32259_c: Dtdp-4-Dehydrorhamnose Reductase | NADPH + H+ + dTDP-4-oxo-L-rhamnose <-> dTDP-rhamnose + NADP | cytosol | 1.1.1.133 | ssb:SSUBM407_0660 | -
rxn34232_c: Hexokinase | ATP + D-Glucose <-> ADP + H+ + D-glucose-6-phosphate | cytosol | 2.7.1.1, 2.7.1.2 | jas:FJQ89_01375 or pand:DRB87_05290 or cbe:Cbei_4565 or ssb:SSUBM407_1060 or myl:C3E77_01360 or sui:SSUJS14_0202 | -
rxn28001_c: Myo-Inositol-1(Or 4)-Monophosphatase | Inositol 3-phosphate + H2O -> Phosphate + L-Inositol | cytosol | 3.1.3.25 | ssb:SSUBM407_0829 | -